Reactions with no subsystem in Escherichia coli str. K-12 substr. MG1655 (part 10 of 12)
Subsystem of conversion (pg42876/Formicicum_project), a genome-scale metabolic model of Escherichia coli str. K-12 substr. MG1655. It holds 1519 reactions and 771 genes.

1141. ATPC10H12N5O13P3+Octadecenoate(n-C18:1)+2-Acyl-sn-glycero-3-phosphoethanolamine(n-C18:1)=>AMPC10H12N5O7P+Diphosphate+Phosphatidylethanolamine(dioctadec-11-enoyl,n-C18:1)
   ATP C10H12N5O13P3_C10H12N5O13P3 + Octadecenoate (n-C18:1)_C18H33O2 + 2-Acyl-sn-glycero-3-phosphoethanolamine (n-C18:1)_C23H46NO7P1 → AMP C10H12N5O7P_C10H12N5O7P + Diphosphate_HO7P2 + Phosphatidylethanolamine (dioctadec-11-enoyl, n-C18:1)_C41H78N1O8P1  (4)
   Genes: aas [b2836]

1142. ATPC10H12N5O13P3+2-Acyl-sn-glycero-3-phosphoglycerol(n-C18:1)+Octadecenoate(n-C18:1)=>AMPC10H12N5O7P+Diphosphate+Phosphatidylglycerol(dioctadec-11-enoyl,n-C18:1)
   ATP C10H12N5O13P3_C10H12N5O13P3 + 2-Acyl-sn-glycero-3-phosphoglycerol (n-C18:1)_C24H46O9P1 + Octadecenoate (n-C18:1)_C18H33O2 → AMP C10H12N5O7P_C10H12N5O7P + Diphosphate_HO7P2 + Phosphatidylglycerol (dioctadec-11-enoyl, n-C18:1)_C42H78O10P1  (4)
   Genes: aas [b2836]

1143. 2-Acyl-sn-glycero-3-phosphoglycerol(n-C18:1)+Phosphatidylglycerol(dioctadec-11-enoyl,n-C18:1)=>Acylphosphatidylglycerol(n-C18:1)+Glycerophosphoglycerol
   2-Acyl-sn-glycero-3-phosphoglycerol (n-C18:1)_C24H46O9P1 + Phosphatidylglycerol (dioctadec-11-enoyl, n-C18:1)_C42H78O10P1 → Acyl phosphatidylglycerol (n-C18:1)_C60H110O11P + Glycerophosphoglycerol_C6H14O8P  (4)
   Genes: pldB [b3825]

1144. Phosphatidylglycerol(dioctadec-11-enoyl,n-C18:1)+2-Acyl-sn-glycero-3-phosphoethanolamine(n-C18:1)=>Acylphosphatidylglycerol(n-C18:1)+Sn-Glycero-3-phosphoethanolamine
   Phosphatidylglycerol (dioctadec-11-enoyl, n-C18:1)_C42H78O10P1 + 2-Acyl-sn-glycero-3-phosphoethanolamine (n-C18:1)_C23H46NO7P1 → Acyl phosphatidylglycerol (n-C18:1)_C60H110O11P + Sn-Glycero-3-phosphoethanolamine_C5H14NO6P  (4)
   Genes: pldB [b3825]

1145. 2-octadecanoyl-sn-glycerol3-phosphate+H2OH2O=>H++Octadecanoate(n-C18:0)+Glycerol3-phosphate, EC 3.1.1.5
   2-octadecanoyl-sn-glycerol 3-phosphate_C21H42O7P1 + H2O H2O_H2O → 2 H+_H + Octadecanoate (n-C18:0)_C18H35O2 + Glycerol 3-phosphate_C3H7O6P  (4)
   Genes: pldB [b3825]

1146. Diacetylchitobiose-6-phosphate+H2OH2O=>Acetate+N-monoacetylchitobiose6'-phosphate
   Diacetylchitobiose-6-phosphate_C16H27N2O14P + H2O H2O_H2O → Acetate_C2H3O2 + N-monoacetylchitobiose 6'-phosphate_C14H26N2O13P  (4)
   Genes: chbG [b1733]

1147. H2OH2O+N-monoacetylchitobiose6'-phosphate=>D-Glucosamine+N-Acetyl-D-glucosamine6-phosphate
   H2O H2O_H2O + N-monoacetylchitobiose 6'-phosphate_C14H26N2O13P → D-Glucosamine_C6H14NO5 + N-Acetyl-D-glucosamine 6-phosphate_C8H14NO9P  (4)
   Genes: chbF [b1734]

1148. N-Acetyl-D-glucosamine6-phosphate+H2OH2O=>Acetate+D-Glucosamine6-phosphate, EC 3.5.1.25
   N-Acetyl-D-glucosamine 6-phosphate_C8H14NO9P + H2O H2O_H2O → Acetate_C2H3O2 + D-Glucosamine 6-phosphate_C6H13NO8P  (4)
   Genes: nagA [b0677]

1149. N-Acetyl-D-mannosamine6-phosphate<=>N-Acetyl-D-glucosamine6-phosphate, EC 5.1.3.9
   N-Acetyl-D-mannosamine 6-phosphate_C8H14NO9P ⇌ N-Acetyl-D-glucosamine 6-phosphate_C8H14NO9P  (4)
   Genes: nanE [b3223]

1150. Phenylhydantoin+H2OH2O=>Phenylureidoaceticacid
   Phenylhydantoin_C9H8N2O2 + H2O H2O_H2O → Phenylureidoacetic acid_C9H10N2O3  (4)
   Genes: hyuA [b2873]

1151. L-Fucose<=>L-fuculose, EC 5.3.1.3
   L-Fucose_C6H12O5 ⇌ L-fuculose_C6H12O5  (4)
   Genes: fucI [b2802]

1152. ATPC10H12N5O13P3+L-fuculose=>L-Fuculose1-phosphate+H++ADPC10H12N5O10P2, EC 2.7.1.51
   ATP C10H12N5O13P3_C10H12N5O13P3 + L-fuculose_C6H12O5 → L-Fuculose 1-phosphate_C6H11O8P + H+_H + ADP C10H12N5O10P2_C10H12N5O10P2  (4)
   Genes: fucK [b2803]

1153. D-Galactonate=>2-Dehydro-3-deoxy-D-galactonate+H2OH2O, EC 4.2.1.140, 4.2.1.6
   D-Galactonate_C6H11O7 → 2-Dehydro-3-deoxy-D-galactonate_C6H9O6 + H2O H2O_H2O  (4)
   Genes: dgoD [b4478]

1154. ATPC10H12N5O13P3+2-Dehydro-3-deoxy-D-galactonate=>H++2-Dehydro-3-deoxy-D-galactonate6-phosphate+ADPC10H12N5O10P2, EC 2.7.1.58, 2.7.1.178
   ATP C10H12N5O13P3_C10H12N5O13P3 + 2-Dehydro-3-deoxy-D-galactonate_C6H9O6 → H+_H + 2-Dehydro-3-deoxy-D-galactonate 6-phosphate_C6H8O9P + ADP C10H12N5O10P2_C10H12N5O10P2  (4)
   Genes: dgoK [b3693]

1155. AMPC10H12N5O7P+ATPC10H12N5O13P3<=>ADPC10H12N5O10P2, EC 2.7.4.3
   AMP C10H12N5O7P_C10H12N5O7P + ATP C10H12N5O13P3_C10H12N5O13P3 ⇌ 2 ADP C10H12N5O10P2_C10H12N5O10P2  (4)
   Genes: adk [b0474]

1156. H2OH2O+2-Acyl-sn-glycero-3-phosphoethanolamine(n-C16:1)=>Hexadecenoate(n-C16:1)+H++Sn-Glycero-3-phosphoethanolamine
   H2O H2O_H2O + 2-Acyl-sn-glycero-3-phosphoethanolamine (n-C16:1)_C21H42NO7P1 → Hexadecenoate (n-C16:1)_C16H29O2 + H+_H + Sn-Glycero-3-phosphoethanolamine_C5H14NO6P  (4)
   Genes: pldB [b3825]

1157. AMPC10H12N5O7P+GTPC10H12N5O14P3<=>GDPC10H12N5O11P2+ADPC10H12N5O10P2, EC 2.7.4.4, 2.7.4.10
   AMP C10H12N5O7P_C10H12N5O7P + GTP C10H12N5O14P3_C10H12N5O14P3 ⇌ GDP C10H12N5O11P2_C10H12N5O11P2 + ADP C10H12N5O10P2_C10H12N5O10P2  (4)
   Genes: adk [b0474]

1158. H2OH2O+2-Acyl-sn-glycero-3-phosphoethanolamine(n-C16:0)=>Hexadecanoate(n-C16:0)+H++Sn-Glycero-3-phosphoethanolamine, EC 3.1.1.5
   H2O H2O_H2O + 2-Acyl-sn-glycero-3-phosphoethanolamine (n-C16:0)_C21H44NO7P1 → Hexadecanoate (n-C16:0)_C16H31O2 + H+_H + Sn-Glycero-3-phosphoethanolamine_C5H14NO6P  (4)
   Genes: pldB [b3825]

1159. 2DeoxyDglucose6phosphateC6H11O8P+H2OH2O=>2DeoxyDglucoseC6H12O5+Phosphate, EC 3.1.3.68
   2 Deoxy D glucose 6 phosphate C6H11O8P_C6H11O8P + H2O H2O_H2O → 2 Deoxy D glucose C6H12O5_C6H12O5 + Phosphate_HO4P  (4)
   Genes: yigL [b3826]

1160. GDPC10H12N5O11P2+ATPC10H12N5O13P3=>AMPC10H12N5O7P+H++Guanosine3',5'-bis(diphosphate), EC 2.7.6.5
   GDP C10H12N5O11P2_C10H12N5O11P2 + ATP C10H12N5O13P3_C10H12N5O13P3 → AMP C10H12N5O7P_C10H12N5O7P + H+_H + Guanosine 3',5'-bis(diphosphate)_C10H11N5O17P4  (4)
   Genes: relA [b2784]

1161. Guanosine3',5'-bis(diphosphate)+H2OH2O=>Diphosphate+GDPC10H12N5O11P2, EC 3.1.7.2
   Guanosine 3',5'-bis(diphosphate)_C10H11N5O17P4 + H2O H2O_H2O → Diphosphate_HO7P2 + GDP C10H12N5O11P2_C10H12N5O11P2  (4)
   Genes: spoT [b3650]

1162. H2OH2O+2-Acyl-sn-glycero-3-phosphoethanolamine(n-C18:0)=>H++Sn-Glycero-3-phosphoethanolamine+Octadecanoate(n-C18:0), EC 3.1.1.5
   H2O H2O_H2O + 2-Acyl-sn-glycero-3-phosphoethanolamine (n-C18:0)_C23H48NO7P1 → H+_H + Sn-Glycero-3-phosphoethanolamine_C5H14NO6P + Octadecanoate (n-C18:0)_C18H35O2  (4)
   Genes: pldB [b3825]

1163. H2OH2O+2-Acyl-sn-glycero-3-phosphoethanolamine(n-C18:1)=>H++Sn-Glycero-3-phosphoethanolamine+Octadecenoate(n-C18:1)
   H2O H2O_H2O + 2-Acyl-sn-glycero-3-phosphoethanolamine (n-C18:1)_C23H46NO7P1 → H+_H + Sn-Glycero-3-phosphoethanolamine_C5H14NO6P + Octadecenoate (n-C18:1)_C18H33O2  (4)
   Genes: pldB [b3825]

1164. Nicotinamideadeninedinucleotide+3-Carboxy-2-hydroxy-4-methylpentanoate=>3-Carboxy-4-methyl-2-oxopentanoate+H++Nicotinamideadeninedinucleotide-reduced, EC 1.1.1.85
   Nicotinamide adenine dinucleotide_C21H26N7O14P2 + 3-Carboxy-2-hydroxy-4-methylpentanoate_C7H10O5 → 3-Carboxy-4-methyl-2-oxopentanoate_C7H8O5 + H+_H + Nicotinamide adenine dinucleotide - reduced_C21H27N7O14P2  (4)
   Genes: leuB [b0073]

1165. Nitricoxide+Nicotinamideadeninedinucleotidephosphate-reduced+O2O2=>Nicotinamideadeninedinucleotidephosphate+H++Nitrate, EC 1.14.12.17
   2 Nitric oxide_NO + Nicotinamide adenine dinucleotide phosphate - reduced_C21H26N7O17P3 + 2 O2 O2_O2 → Nicotinamide adenine dinucleotide phosphate_C21H25N7O17P3 + H+_H + 2 Nitrate_NO3  (4)
   Genes: hmp [b2552]

1166. H2OH2O+GTPC10H12N5O14P3=>H++2-Amino-4-hydroxy-6-(erythro-1,2,3-trihydroxypropyl)dihydropteridinetriphosphate+Formate, EC 3.5.4.16
   H2O H2O_H2O + GTP C10H12N5O14P3_C10H12N5O14P3 → H+_H + 2-Amino-4-hydroxy-6-(erythro-1,2,3-trihydroxypropyl)dihydropteridine triphosphate_C9H12N5O13P3 + Formate_CH1O2  (4)
   Genes: folE [b2153]

1167. 2-Amino-4-hydroxy-6-(erythro-1,2,3-trihydroxypropyl)dihydropteridinetriphosphate+H2OH2O=>Acetaldehyde+H++Inorganictriphosphate+6-carboxy-5,6,7,8-tetrahydropterin, EC 4.1.2.50
   2-Amino-4-hydroxy-6-(erythro-1,2,3-trihydroxypropyl)dihydropteridine triphosphate_C9H12N5O13P3 + H2O H2O_H2O → Acetaldehyde_C2H4O + H+_H + Inorganic triphosphate_HO10P3 + 6-carboxy-5,6,7,8-tetrahydropterin_C7H8N5O3  (4)
   Genes: queD [b2765]

1168. 2-Amino-4-hydroxy-6-(erythro-1,2,3-trihydroxypropyl)dihydropteridinetriphosphate+H2OH2O=>Diphosphate+H++Dihydroneopterinmonophosphate, EC 3.6.1.67
   2-Amino-4-hydroxy-6-(erythro-1,2,3-trihydroxypropyl)dihydropteridine triphosphate_C9H12N5O13P3 + H2O H2O_H2O → Diphosphate_HO7P2 + H+_H + Dihydroneopterin monophosphate_C9H12N5O7P  (4)
   Genes: nudB [b1865]

1169. Dihydroneopterinmonophosphate+H2OH2O=>Phosphate+Dihydroneopterin, EC 3.6.1, 3.6.1.-
   Dihydroneopterin monophosphate_C9H12N5O7P + H2O H2O_H2O → Phosphate_HO4P + Dihydroneopterin_C9H13N5O4  (4)

1170. Dihydroneopterin<=>Dihydromonapterin
   Dihydroneopterin_C9H13N5O4 ⇌ Dihydromonapterin_C9H13N5O4  (4)
   Genes: folB [b3058]

1171. 2-Amino-4-hydroxy-6-(erythro-1,2,3-trihydroxypropyl)dihydropteridinetriphosphate<=>Dihydromonapterin-triphosphate, EC 5.1.99.
   2-Amino-4-hydroxy-6-(erythro-1,2,3-trihydroxypropyl)dihydropteridine triphosphate_C9H12N5O13P3 ⇌ Dihydromonapterin-triphosphate_C9H12N5O13P3  (4)
   Genes: folX [b2303]

1172. H2OH2O+2-Phosphoglycolate=>GlycolateC2H3O3+Phosphate, EC 3.1.3.18
   H2O H2O_H2O + 2-Phosphoglycolate_C2H2O6P → Glycolate C2H3O3_C2H3O3 + Phosphate_HO4P  (4)
   Genes: gph [b3385]

1173. MelibioseC12H22O11+H2OH2O=>D-Glucose+D-Galactose, EC 3.2.1.22
   Melibiose C12H22O11_C12H22O11 + H2O H2O_H2O → D-Glucose_C6H12O6 + D-Galactose_C6H12O6  (4)
   Genes: melA [b4119]

1174. 2-Acyl-sn-glycero-3-phosphoethanolamine(n-C12:0)+H2OH2O=>H++Sn-Glycero-3-phosphoethanolamine+Dodecanoate(n-C12:0)
   2-Acyl-sn-glycero-3-phosphoethanolamine (n-C12:0)_C17H36NO7P1 + H2O H2O_H2O → H+_H + Sn-Glycero-3-phosphoethanolamine_C5H14NO6P + Dodecanoate (n-C12:0)_C12H23O2  (4)
   Genes: pldB [b3825]

1175. Glycerophosphoserine+H2OH2O=>Glycerol3-phosphate+L-Serine+H+, EC 3.1.4.46
   Glycerophosphoserine_C6H13NO8P + H2O H2O_H2O → Glycerol 3-phosphate_C3H7O6P + L-Serine_C3H7NO3 + H+_H  (3)
   Genes: glpQ [b2239]

1176. Methylphosphonicacid+ATPC10H12N5O13P3=>?-D-ribose-1-methylphosphonate-5-triphosphate+Adenine
   Methylphosphonic acid_CH4O3P + ATP C10H12N5O13P3_C10H12N5O13P3 → ?-D-ribose-1-methylphosphonate-5-triphosphate_C6H11O16P4 + Adenine_C5H5N5  (4)
   Genes: phnL [b4096]

1177. ?-D-ribose-1-methylphosphonate-5-triphosphate+H2OH2O=>Diphosphate+H++?-D-ribose-1-methylphosphonate5-phosphate
   ?-D-ribose-1-methylphosphonate-5-triphosphate_C6H11O16P4 + H2O H2O_H2O → Diphosphate_HO7P2 + H+_H + ?-D-ribose-1-methylphosphonate 5-phosphate_C6H11O10P2  (4)
   Genes: phnM [b4095]

1178. ?-D-ribose-1-methylphosphonate5-phosphate=>5-phospho-?-D-ribose1,2-cyclicphosphate+Methane
   ?-D-ribose-1-methylphosphonate 5-phosphate_C6H11O10P2 → 5-phospho-?-D-ribose 1,2-cyclic phosphate_C5H7O10P2 + Methane_CH4  (4)
   Genes: phnJ [b4098]

1179. H2OH2O+5-phospho-?-D-ribose1,2-cyclicphosphate=>H++D-Ribose1,5-bisphosphate
   H2O H2O_H2O + 5-phospho-?-D-ribose 1,2-cyclic phosphate_C5H7O10P2 → H+_H + D-Ribose 1,5-bisphosphate_C5H8O11P2  (4)
   Genes: phnP [b4092]

1180. ATPC10H12N5O13P3+D-Ribose1,5-bisphosphate=>5-Phospho-alpha-D-ribose1-diphosphate+ADPC10H12N5O10P2, EC 2.7.4.23
   ATP C10H12N5O13P3_C10H12N5O13P3 + D-Ribose 1,5-bisphosphate_C5H8O11P2 → 5-Phospho-alpha-D-ribose 1-diphosphate_C5H8O14P3 + ADP C10H12N5O10P2_C10H12N5O10P2  (4)
   Genes: phnN [b4094]

1181. GMPC10H12N5O8P+H2OH2O=>Phosphate+Guanosine, EC 3.1.3.5
   GMP C10H12N5O8P_C10H12N5O8P + H2O H2O_H2O → Phosphate_HO4P + Guanosine_C10H13N5O5  (3)
   Genes: ushA [b0480]

1182. Nitricoxide+Nicotinamideadeninedinucleotide-reduced+O2O2=>H++Nicotinamideadeninedinucleotide+Nitrate, EC 1.14.12.17
   2 Nitric oxide_NO + Nicotinamide adenine dinucleotide - reduced_C21H27N7O14P2 + 2 O2 O2_O2 → H+_H + Nicotinamide adenine dinucleotide_C21H26N7O14P2 + 2 Nitrate_NO3  (4)
   Genes: hmp [b2552]

1183. Nicotinamideadeninedinucleotide+L-Galactonate=>H++Nicotinamideadeninedinucleotide-reduced+D-Tagaturonate, EC 1.1.1.
   Nicotinamide adenine dinucleotide_C21H26N7O14P2 + L-Galactonate_C6H11O7 → H+_H + Nicotinamide adenine dinucleotide - reduced_C21H27N7O14P2 + D-Tagaturonate_C6H9O7  (4)
   Genes: lgoD [b4358]

1184. D-Galacturonate<=>D-Tagaturonate, EC 5.3.1.12
   D-Galacturonate_C6H9O7 ⇌ D-Tagaturonate_C6H9O7  (4)
   Genes: uxaC [b3092]

1185. CoreoligosaccharidelipidA+Undecaprenylphosphate-4-amino-4-deoxy-L-arabinose=>4-Amino-4-deoxy-L-arabinosemodifiedcoreoligosaccharidelipidA+Undecaprenylphosphate
   Core oligosaccharide lipid A_C176H303N2O100P4 + Undecaprenyl phosphate-4-amino-4-deoxy-L-arabinose_C60H100N1O7P1 → 4-Amino-4-deoxy-L-arabinose modified core oligosaccharide lipid A_C181H314N3O103P4 + Undecaprenyl phosphate_C55H89O4P  (3)
   Genes: arnT [b2257]

1186. H2OH2O+2-Acyl-sn-glycero-3-phosphoethanolamine(n-C14:0)=>H++Sn-Glycero-3-phosphoethanolamine+Tetradecanoate(n-C14:0)
   H2O H2O_H2O + 2-Acyl-sn-glycero-3-phosphoethanolamine (n-C14:0)_C19H40NO7P1 → H+_H + Sn-Glycero-3-phosphoethanolamine_C5H14NO6P + Tetradecanoate (n-C14:0)_C14H27O2  (4)
   Genes: pldB [b3825]

1187. 2-Acyl-sn-glycero-3-phosphoglycerol(n-C14:0)+ATPC10H12N5O13P3+Tetradecanoate(n-C14:0)=>AMPC10H12N5O7P+Diphosphate+Phosphatidylglycerol(ditetradecanoyl,n-C14:0)
   2-Acyl-sn-glycero-3-phosphoglycerol (n-C14:0)_C20H40O9P1 + ATP C10H12N5O13P3_C10H12N5O13P3 + Tetradecanoate (n-C14:0)_C14H27O2 → AMP C10H12N5O7P_C10H12N5O7P + Diphosphate_HO7P2 + Phosphatidylglycerol (ditetradecanoyl, n-C14:0)_C34H66O10P1  (4)
   Genes: aas [b2836]

1188. 2-Acyl-sn-glycero-3-phosphoglycerol(n-C14:0)+Phosphatidylglycerol(ditetradecanoyl,n-C14:0)=>Glycerophosphoglycerol+Acylphosphatidylglycerol(n-C14:0)
   2-Acyl-sn-glycero-3-phosphoglycerol (n-C14:0)_C20H40O9P1 + Phosphatidylglycerol (ditetradecanoyl, n-C14:0)_C34H66O10P1 → Glycerophosphoglycerol_C6H14O8P + Acyl phosphatidylglycerol (n-C14:0)_C48H92O11P  (4)
   Genes: pldB [b3825]

1189. Phosphatidylglycerol(ditetradecanoyl,n-C14:0)+2-Acyl-sn-glycero-3-phosphoethanolamine(n-C14:0)=>Sn-Glycero-3-phosphoethanolamine+Acylphosphatidylglycerol(n-C14:0)
   Phosphatidylglycerol (ditetradecanoyl, n-C14:0)_C34H66O10P1 + 2-Acyl-sn-glycero-3-phosphoethanolamine (n-C14:0)_C19H40NO7P1 → Sn-Glycero-3-phosphoethanolamine_C5H14NO6P + Acyl phosphatidylglycerol (n-C14:0)_C48H92O11P  (4)
   Genes: pldB [b3825]

1190. ATPC10H12N5O13P3+2-Acyl-sn-glycero-3-phosphoethanolamine(n-C14:0)+Tetradecanoate(n-C14:0)=>AMPC10H12N5O7P+Diphosphate+Phosphatidylethanolamine(ditetradecanoyl,n-C14:0)
   ATP C10H12N5O13P3_C10H12N5O13P3 + 2-Acyl-sn-glycero-3-phosphoethanolamine (n-C14:0)_C19H40NO7P1 + Tetradecanoate (n-C14:0)_C14H27O2 → AMP C10H12N5O7P_C10H12N5O7P + Diphosphate_HO7P2 + Phosphatidylethanolamine (ditetradecanoyl, n-C14:0)_C33H66N1O8P1  (4)
   Genes: aas [b2836]

1191. H2OH2O+2-Acyl-sn-glycero-3-phosphoethanolamine(n-C14:1)=>H++Sn-Glycero-3-phosphoethanolamine+Tetradecenoate(n-C14:1)
   H2O H2O_H2O + 2-Acyl-sn-glycero-3-phosphoethanolamine (n-C14:1)_C19H38NO7P1 → H+_H + Sn-Glycero-3-phosphoethanolamine_C5H14NO6P + Tetradecenoate (n-C14:1)_C14H25O2  (4)
   Genes: pldB [b3825]

1192. 2-Acyl-sn-glycero-3-phosphoglycerol(n-C14:1)+ATPC10H12N5O13P3+Tetradecenoate(n-C14:1)=>AMPC10H12N5O7P+Diphosphate+Phosphatidylglycerol(ditetradec-7-enoyl,n-C14:1)
   2-Acyl-sn-glycero-3-phosphoglycerol (n-C14:1)_C20H38O9P1 + ATP C10H12N5O13P3_C10H12N5O13P3 + Tetradecenoate (n-C14:1)_C14H25O2 → AMP C10H12N5O7P_C10H12N5O7P + Diphosphate_HO7P2 + Phosphatidylglycerol (ditetradec-7-enoyl, n-C14:1)_C34H62O10P1  (4)
   Genes: aas [b2836]

1193. 2-Acyl-sn-glycero-3-phosphoglycerol(n-C14:1)+Phosphatidylglycerol(ditetradec-7-enoyl,n-C14:1)=>Glycerophosphoglycerol+Acylphosphatidylglycerol(n-C14:1)
   2-Acyl-sn-glycero-3-phosphoglycerol (n-C14:1)_C20H38O9P1 + Phosphatidylglycerol (ditetradec-7-enoyl, n-C14:1)_C34H62O10P1 → Glycerophosphoglycerol_C6H14O8P + Acyl phosphatidylglycerol (n-C14:1)_C48H86O11P  (4)
   Genes: pldB [b3825]

1194. Phosphatidylglycerol(ditetradec-7-enoyl,n-C14:1)+2-Acyl-sn-glycero-3-phosphoethanolamine(n-C14:1)=>Sn-Glycero-3-phosphoethanolamine+Acylphosphatidylglycerol(n-C14:1)
   Phosphatidylglycerol (ditetradec-7-enoyl, n-C14:1)_C34H62O10P1 + 2-Acyl-sn-glycero-3-phosphoethanolamine (n-C14:1)_C19H38NO7P1 → Sn-Glycero-3-phosphoethanolamine_C5H14NO6P + Acyl phosphatidylglycerol (n-C14:1)_C48H86O11P  (4)
   Genes: pldB [b3825]

1195. ATPC10H12N5O13P3+2-Acyl-sn-glycero-3-phosphoethanolamine(n-C14:1)+Tetradecenoate(n-C14:1)=>AMPC10H12N5O7P+Diphosphate+Phosphatidylethanolamine(ditetradec-7-enoyl,n-C14:1)
   ATP C10H12N5O13P3_C10H12N5O13P3 + 2-Acyl-sn-glycero-3-phosphoethanolamine (n-C14:1)_C19H38NO7P1 + Tetradecenoate (n-C14:1)_C14H25O2 → AMP C10H12N5O7P_C10H12N5O7P + Diphosphate_HO7P2 + Phosphatidylethanolamine (ditetradec-7-enoyl, n-C14:1)_C33H62N1O8P1  (4)
   Genes: aas [b2836]

1196. L-rhamnonate<=>H2OH2O+2-dehydro-3-deoxy-L-rhamnonate
   L-rhamnonate_C6H11O6 ⇌ H2O H2O_H2O + 2-dehydro-3-deoxy-L-rhamnonate_C6H9O5  (4)
   Genes: rhmD [b2247]

1197. H2OH2O+N-Succinyl-LL-2,6-diaminoheptanedioate=>LL-2,6-Diaminoheptanedioate+Succinate, EC 3.5.1.18
   H2O H2O_H2O + N-Succinyl-LL-2,6-diaminoheptanedioate_C11H16N2O7 → LL-2,6-Diaminoheptanedioate_C7H14N2O4 + Succinate_C4H4O4  (4)
   Genes: dapE [b2472]

1198. LL-2,6-Diaminoheptanedioate<=>Meso-2,6-Diaminoheptanedioate, EC 5.1.1.7
   LL-2,6-Diaminoheptanedioate_C7H14N2O4 ⇌ Meso-2,6-Diaminoheptanedioate_C7H14N2O4  (4)
   Genes: dapF [b3809]

1199. ATPC10H12N5O13P3+Meso-2,6-Diaminoheptanedioate+UDP-N-acetylmuramoyl-L-alanyl-D-glutamate=>H++Phosphate+ADPC10H12N5O10P2+UDP-N-acetylmuramoyl-L-alanyl-D-gamma-glutamyl-meso-2,6-diaminopimelate, EC 6.3.2.13
   ATP C10H12N5O13P3_C10H12N5O13P3 + Meso-2,6-Diaminoheptanedioate_C7H14N2O4 + UDP-N-acetylmuramoyl-L-alanyl-D-glutamate_C28H39N5O23P2 → H+_H + Phosphate_HO4P + ADP C10H12N5O10P2_C10H12N5O10P2 + UDP-N-acetylmuramoyl-L-alanyl-D-gamma-glutamyl-meso-2,6-diaminopimelate_C35H51N7O26P2  (4)
   Genes: murE [b0085]

1200. H2OH2O+D-Cysteine=>Pyruvate+Hydrogensulfide+Ammonium, EC 4.4.1.15
   H2O H2O_H2O + D-Cysteine_C3H7NO2S → Pyruvate_C3H3O3 + Hydrogen sulfide_H2S + Ammonium_H4N  (4)
   Genes: dcyD [b1919]

1201. L-Allo-threonine=>Acetaldehyde+Glycine
   L-Allo-threonine_C4H9NO3 → Acetaldehyde_C2H4O + Glycine_C2H5NO2  (4)
   Genes: glyA [b2551]

1202. L-Arabinose<=>L-Ribulose, EC 5.3.1.5, 5.3.1.4
   L-Arabinose_C5H10O5 ⇌ L-Ribulose_C5H10O5  (4)
   Genes: araA [b0062]

1203. L-Ribulose+ATPC10H12N5O13P3=>H++ADPC10H12N5O10P2+L-Ribulose5-phosphate, EC 2.7.1.16
   L-Ribulose_C5H10O5 + ATP C10H12N5O13P3_C10H12N5O13P3 → H+_H + ADP C10H12N5O10P2_C10H12N5O10P2 + L-Ribulose 5-phosphate_C5H9O8P  (4)
   Genes: araB [b0063]

1204. Phosphatidylethanolamine(dihexadecanoyl,n-C16:0)+H2OH2O=>2-Acyl-sn-glycero-3-phosphoethanolamine(n-C16:0)+H++Hexadecanoate(n-C16:0), EC 3.1.1.32
   Phosphatidylethanolamine (dihexadecanoyl, n-C16:0)_C37H74N1O8P1 + H2O H2O_H2O → 2-Acyl-sn-glycero-3-phosphoethanolamine (n-C16:0)_C21H44NO7P1 + H+_H + Hexadecanoate (n-C16:0)_C16H31O2  (3)
   Genes: pldA [b3821]

1205. Phosphatidylglycerophosphate(dihexadecanoyl,n-C16:0)+H2OH2O=>Phosphate+Phosphatidylglycerol(dihexadecanoyl,n-C16:0), EC 3.1.3.27
   Phosphatidylglycerophosphate (dihexadecanoyl, n-C16:0)_C38H73O13P2 + H2O H2O_H2O → Phosphate_HO4P + Phosphatidylglycerol (dihexadecanoyl, n-C16:0)_C38H74O10P1  (3)
   Genes: pgpA [b0418]

1206. 2-dodecanoyl-sn-glycerol3-phosphate+H2OH2O=>H++Dodecanoate(n-C12:0)+Glycerol3-phosphate, EC 3.1.1.5
   2-dodecanoyl-sn-glycerol 3-phosphate_C15H30O7P1 + H2O H2O_H2O → 2 H+_H + Dodecanoate (n-C12:0)_C12H23O2 + Glycerol 3-phosphate_C3H7O6P  (4)
   Genes: pldB [b3825]

1207. 2',3'-CyclicUMP+H2OH2O=>3UMPC9H11N2O9P+H+, EC 3.1.4.16
   2',3'-Cyclic UMP_C9H10N2O8P + H2O H2O_H2O → 3 UMP C9H11N2O9P_C9H11N2O9P + H+_H  (3)
   Genes: cpdB [b4213]

1208. H2OH2O+3UMPC9H11N2O9P=>Phosphate+Uridine, EC 3.1.3.6
   H2O H2O_H2O + 3 UMP C9H11N2O9P_C9H11N2O9P → Phosphate_HO4P + Uridine_C9H12N2O6  (3)
   Genes: cpdB [b4213]

1209. Nicotinamideadeninedinucleotide+H2OH2O=>AMPC10H12N5O7P+H++NMNC11H14N2O8P, EC 3.6.1.9, 3.6.1.22
   Nicotinamide adenine dinucleotide_C21H26N7O14P2 + H2O H2O_H2O → AMP C10H12N5O7P_C10H12N5O7P + 2 H+_H + NMN C11H14N2O8P_C11H14N2O8P  (4)
   Genes: nudC [b3996]

1210. H2OH2O+NMNC11H14N2O8P=>H++Alpha-D-Ribose5-phosphate+Nicotinamide, EC 3.2.2.14
   H2O H2O_H2O + NMN C11H14N2O8P_C11H14N2O8P → H+_H + Alpha-D-Ribose 5-phosphate_C5H9O8P + Nicotinamide_C6H6N2O  (4)

1211. Nicotinamide+H2OH2O=>Nicotinate+Ammonium, EC 3.5.1.19
   Nicotinamide_C6H6N2O + H2O H2O_H2O → Nicotinate_C6H4NO2 + Ammonium_H4N  (4)
   Genes: pncA [b1768]

1212. H2OH2O+NMNC11H14N2O8P=>NicotinateD-ribonucleotide+Ammonium, EC 3.5.1.42
   H2O H2O_H2O + NMN C11H14N2O8P_C11H14N2O8P → Nicotinate D-ribonucleotide_C11H12NO9P + Ammonium_H4N  (4)
   Genes: pncC [b2700]

1213. Iron(Fe3+)+Enterochelin=>Fe-enterobactin
   Iron (Fe3+)_Fe + Enterochelin_C30H27N3O15 → Fe-enterobactin_C30H27FeN3O15  (5)
   Genes: none (spontaneous)

1214. H2OH2O+O2O2+SarcosineC3H7NO2=>Hydrogenperoxide+Formaldehyde+Glycine, EC 1.5.3.1
   H2O H2O_H2O + O2 O2_O2 + Sarcosine C3H7NO2_C3H7NO2 → Hydrogen peroxide_H2O2 + Formaldehyde_CH2O + Glycine_C2H5NO2  (4)
   Genes: solA [b1059]

1215. H2OH2O+2-tetradec-7-enoyl-sn-glycerol3-phosphate=>H++Glycerol3-phosphate+Tetradecenoate(n-C14:1), EC 3.1.1.5
   H2O H2O_H2O + 2-tetradec-7-enoyl-sn-glycerol 3-phosphate_C17H32O7P1 → 2 H+_H + Glycerol 3-phosphate_C3H7O6P + Tetradecenoate (n-C14:1)_C14H25O2  (4)
   Genes: pldB [b3825]

1216. H2OH2O+2-tetradecanoyl-sn-glycerol3-phosphate=>H++Tetradecanoate(n-C14:0)+Glycerol3-phosphate, EC 3.1.1.5
   H2O H2O_H2O + 2-tetradecanoyl-sn-glycerol 3-phosphate_C17H34O7P1 → 2 H+_H + Tetradecanoate (n-C14:0)_C14H27O2 + Glycerol 3-phosphate_C3H7O6P  (4)
   Genes: pldB [b3825]

1217. D-Glucarate=>5-Dehydro-4-deoxy-D-glucarate+H2OH2O, EC 4.2.1.40
   D-Glucarate_C6H8O8 → 5-Dehydro-4-deoxy-D-glucarate_C6H6O7 + H2O H2O_H2O  (4)
   Genes: gudX [b2788]

1218. 5-Dehydro-4-deoxy-D-glucarate=>Pyruvate+2-Hydroxy-3-oxopropanoate, EC 4.1.2.20
   5-Dehydro-4-deoxy-D-glucarate_C6H6O7 → Pyruvate_C3H3O3 + 2-Hydroxy-3-oxopropanoate_C3H3O4  (4)
   Genes: garL [b3126]

1219. H2OH2O+O-Phospho-L-serine=>L-Serine+Phosphate, EC 3.1.3.3
   H2O H2O_H2O + O-Phospho-L-serine_C3H6NO6P → L-Serine_C3H7NO3 + Phosphate_HO4P  (3)
   Genes: aphA [b4055]

1220. ATPC10H12N5O13P3+1-deoxy-D-xylulose=>H++1-deoxy-D-xylulose5-phosphate+ADPC10H12N5O10P2, EC 2.7.1
   ATP C10H12N5O13P3_C10H12N5O13P3 + 1-deoxy-D-xylulose_C5H10O4 → H+_H + 1-deoxy-D-xylulose 5-phosphate_C5H9O7P + ADP C10H12N5O10P2_C10H12N5O10P2  (4)
   Genes: xylB [b3564]

1221. AMPC10H12N5O7P+H2OH2O=>Alpha-D-Ribose5-phosphate+Adenine, EC 3.2.2.4
   AMP C10H12N5O7P_C10H12N5O7P + H2O H2O_H2O → Alpha-D-Ribose 5-phosphate_C5H9O8P + Adenine_C5H5N5  (4)
   Genes: amn [b1982]

1222. Hexadecanoate(n-C16:0)+H++CoreoligosaccharidelipidA=>H2OH2O+Hepta-acylatedcoreoligosaccharidelipidA(E.coli)
   Hexadecanoate (n-C16:0)_C16H31O2 + H+_H + Core oligosaccharide lipid A_C176H303N2O100P4 → H2O H2O_H2O + Hepta-acylated core oligosaccharide lipid A (E. coli)_C192H333N2O101P4  (5)
   Genes: pagP [b0622]

1223. Alpha-D-Ribose5-phosphate+H2OH2O=>Phosphate+D-Ribose
   Alpha-D-Ribose 5-phosphate_C5H9O8P + H2O H2O_H2O → Phosphate_HO4P + D-Ribose_C5H10O5  (3)
   Genes: aphA [b4055]

1224. KDO(2)-lipid(A)+Phosphatidylethanolamine(dioctadec-11-enoyl,n-C18:1)=>1,2-Diacyl-sn-glycerol(dioctadec-11-enoyl,n-C18:1)+PhosphoethanolamineKDO(2)-lipid(A)
   KDO(2)-lipid (A)_C110H196N2O39P2 + Phosphatidylethanolamine (dioctadec-11-enoyl, n-C18:1)_C41H78N1O8P1 → 1,2-Diacyl-sn-glycerol (dioctadec-11-enoyl, n-C18:1)_C39H72O5 + Phosphoethanolamine KDO(2)-lipid (A)_C112H202N3O42P3  (3)
   Genes: eptB [b3546]

1225. Phosphatidylethanolamine(dioctadecanoyl,n-C18:0)+H2OH2O=>1-Acyl-sn-glycero-3-phosphoethanolamine(n-C18:0)+Octadecanoate(n-C18:0)+H+
   Phosphatidylethanolamine (dioctadecanoyl, n-C18:0)_C41H82N1O8P1 + H2O H2O_H2O → 1-Acyl-sn-glycero-3-phosphoethanolamine (n-C18:0)_C23H48NO7P1 + Octadecanoate (n-C18:0)_C18H35O2 + H+_H  (3)
   Genes: pldA [b3821]

1226. 1-Acyl-sn-glycero-3-phosphoethanolamine(n-C18:0)+H2OH2O=>Sn-Glycero-3-phosphoethanolamine+Octadecanoate(n-C18:0)+H+
   1-Acyl-sn-glycero-3-phosphoethanolamine (n-C18:0)_C23H48NO7P1 + H2O H2O_H2O → Sn-Glycero-3-phosphoethanolamine_C5H14NO6P + Octadecanoate (n-C18:0)_C18H35O2 + H+_H  (3)
   Genes: tesA [b0494]

1227. Iron(Fe3+)+Coprogenunloaded(noFe(III))=>Coprogen
   Iron (Fe3+)_Fe + Coprogen unloaded (no Fe(III))_C35H52N6O13 → Coprogen_C35H52N6O13Fe  (5)
   Genes: none (spontaneous)

1228. DUMPC9H11N2O8P+H2OH2O=>Phosphate+Deoxyuridine, EC 3.1.3.5, 3.1.3.89
   DUMP C9H11N2O8P_C9H11N2O8P + H2O H2O_H2O → Phosphate_HO4P + Deoxyuridine_C9H12N2O5  (3)
   Genes: ushA [b0480]

1229. Nicotinamideadeninedinucleotide+Cholatec=>H++Nicotinamideadeninedinucleotide-reduced+3?,12?-dihydroxy-7-oxo-5?-cholan-24-oate
   Nicotinamide adenine dinucleotide_C21H26N7O14P2 + Cholate c_C24H39O5 → H+_H + Nicotinamide adenine dinucleotide - reduced_C21H27N7O14P2 + 3?,12?-dihydroxy-7-oxo-5?-cholan-24-oate_C24H37O5  (4)
   Genes: hdhA [b1619]

1230. 2-hydroxycyclohepta-1,4,6-triene-1-carboxyl-CoA+H2OH2O=>CoenzymeA+2-hydroxycyclohepta-1,4,6-triene-1-carboxylate
   2-hydroxycyclohepta-1,4,6-triene-1-carboxyl-CoA_C29H37N7P3S1O18 + H2O H2O_H2O → Coenzyme A_C21H32N7O16P3S + 2-hydroxycyclohepta-1,4,6-triene-1-carboxylate_C8H7O3  (4)
   Genes: paaY [b1400]

1231. H2OH2O+GTPC10H12N5O14P3=>Diphosphate+H++GMPC10H12N5O8P, EC 3.6.1.9, 3.6.1.8
   H2O H2O_H2O + GTP C10H12N5O14P3_C10H12N5O14P3 → Diphosphate_HO7P2 + H+_H + GMP C10H12N5O8P_C10H12N5O8P  (4)
   Genes: mutT [b0099]

1232. L-Glutamine+H2OH2O=>Ammonium+L-Glutamate, EC 4.3.3.6, 1.4.7.1, 6.3.5.2, 1.4.1.13, 6.3.4.2, 6.3.5.5, 6.3.5.4, 3.5.1.2, 3.5.1.38
   L-Glutamine_C5H10N2O3 + H2O H2O_H2O → Ammonium_H4N + L-Glutamate_C5H8NO4  (3)
   Genes: ansB [b2957]

1233. KDO(2)-lipid(A)+Phosphatidylethanolamine(dihexadec-9enoyl,n-C16:1)=>1,2-Diacyl-sn-glycerol(dihexadec-9-enoyl,n-C16:1)+PhosphoethanolamineKDO(2)-lipid(A)
   KDO(2)-lipid (A)_C110H196N2O39P2 + Phosphatidylethanolamine (dihexadec-9enoyl, n-C16:1)_C37H70N1O8P1 → 1,2-Diacyl-sn-glycerol (dihexadec-9-enoyl, n-C16:1)_C35H64O5 + Phosphoethanolamine KDO(2)-lipid (A)_C112H202N3O42P3  (3)
   Genes: eptB [b3546]

1234. (R)-2,3-Dihydroxy-3-methylbutanoate=>3-Methyl-2-oxobutanoate+H2OH2O, EC 4.2.1.9
   (R)-2,3-Dihydroxy-3-methylbutanoate_C5H9O4 → 3-Methyl-2-oxobutanoate_C5H7O3 + H2O H2O_H2O  (4)
   Genes: ilvD [b3771]

1235. ATPC10H12N5O13P3+Lipoate=>Diphosphate+Lipoyl-AMP, EC 2.7.7.63, 6.3.1.20
   ATP C10H12N5O13P3_C10H12N5O13P3 + Lipoate_C8H14O2S2 → Diphosphate_HO7P2 + Lipoyl-AMP_C18H25N5O8PS2  (4)
   Genes: lplA [b4386]

1236. Lipoyl-AMP=>AMPC10H12N5O7P+Lipoate(proteinbound)
   Lipoyl-AMP_C18H25N5O8PS2 → AMP C10H12N5O7P_C10H12N5O7P + Lipoate (protein bound)_C8H13OS2  (4)
   Genes: lplA [b4386]

1237. GTPC10H12N5O14P3=>Diphosphate+3',5'-CyclicGMP, EC 4.6.1.2, 4.6.1.1
   GTP C10H12N5O14P3_C10H12N5O14P3 → Diphosphate_HO7P2 + 3',5'-Cyclic GMP_C10H11N5O7P  (4)

1238. H2OH2O+3',5'-CyclicGMP=>H++GMPC10H12N5O8P, EC 3.1.4.17, 3.1.4.35
   H2O H2O_H2O + 3',5'-Cyclic GMP_C10H11N5O7P → H+_H + GMP C10H12N5O8P_C10H12N5O8P  (4)
   Genes: dosP [b1489]

1239. ATPC10H12N5O13P3+4-Hydroxy-L-threonine=>O-Phospho-4-hydroxy-L-threonine+H++ADPC10H12N5O10P2, EC 2.7.1
   ATP C10H12N5O13P3_C10H12N5O13P3 + 4-Hydroxy-L-threonine_C4H9NO4 → O-Phospho-4-hydroxy-L-threonine_C4H8NO7P + H+_H + ADP C10H12N5O10P2_C10H12N5O10P2  (4)
   Genes: thrB [b0003]

1240. ATPC10H12N5O13P3+H2OH2O=>H++Phosphate+ADPC10H12N5O10P2, EC 3.6.3.50, 3.6.3.51, 3.6.3.52, 3.6.3.53, 3.6.3.54, 3.6.3.10, 3.6.3.11, 3.6.3.12, 3.6.3.14, 3.6.3.15, 3.6.3.16, 3.6.3.17, 3.6.3.18, 3.6.3.19, 3.6.4.8, 3.6.4.7, 3.6.4.6, 3.6.4.5, 3.6.4.9, 3.6.1.15, 3.6.3.20, 3.6.4.4, 3.6.4.3, 3.6.3.21, 3.6.3.22, 3.6.4.2, 3.6.3.23, 3.6.4.1, 3.6.3.24, 3.6.3.25, 3.6.3.26, 3.6.3.27, 3.6.3.28, 3.6.3.29, 3.6.3.30, 3.6.3.31, 3.6.3.32, 3.6.3.33, 3.6.3.34, 3.6.3.35, 3.6.3.36, 3.6.3.37, 3.6.3.38, 3.6.3.39, 3.6.3.9, 3.6.3.8, 3.6.3.7, 3.6.1.8, 3.6.3.6, 3.6.3.1, 3.6.1.3, 3.6.3.40, 3.6.3.41, 3.6.4.10, 3.6.3.5, 3.6.3.42, 3.6.3.4, 3.6.3.43, 3.6.4.11, 3.6.1.5, 3.6.4.12, 3.6.3.3, 3.6.3.44, 3.6.3.2, 3.6.4.13, 3.6.3.46, 3.6.3.47, 3.6.3.48, 3.6.3.49
   ATP C10H12N5O13P3_C10H12N5O13P3 + H2O H2O_H2O → H+_H + Phosphate_HO4P + ADP C10H12N5O10P2_C10H12N5O10P2  (4)
   Genes: hscC [b0650]

1241. H2OH2O+GTPC10H12N5O14P3=>GDPC10H12N5O11P2+H++Phosphate, EC 3.6.5.6, 3.6.5.5, 3.6.5.4, 3.6.1.15, 3.6.5.3, 3.6.5.2, 3.6.1.5, 3.6.5.1
   H2O H2O_H2O + GTP C10H12N5O14P3_C10H12N5O14P3 → GDP C10H12N5O11P2_C10H12N5O11P2 + H+_H + Phosphate_HO4P  (4)
   Genes: rsgA [b4161]

1242. LactoseC12H22O11+H2OH2O=>D-Galactose+D-Glucose, EC 3.2.1.108, 3.2.1.23
   Lactose C12H22O11_C12H22O11 + H2O H2O_H2O → D-Galactose_C6H12O6 + D-Glucose_C6H12O6  (3)
   Genes: bglX [b2132]

1243. ATPC10H12N5O13P3+H2OH2O=>AMPC10H12N5O7P+Diphosphate+H+, EC 3.6.1.9, 3.6.1.8
   ATP C10H12N5O13P3_C10H12N5O13P3 + H2O H2O_H2O → AMP C10H12N5O7P_C10H12N5O7P + Diphosphate_HO7P2 + H+_H  (4)
   Genes: mazG [b2781]

1244. Myo-Inositolhexakisphosphate+H2OH2O=>Myo-Inositol+Phosphate
   Myo-Inositol hexakisphosphate_C6H6O24P6 + 6 H2O H2O_H2O → Myo-Inositol_C6H12O6 + 6 Phosphate_HO4P  (3)
   Genes: appA [b0980]

1245. GMP-N-?-(N-?-acetyllysinemethylester)5'-phosphoramidate+H2OH2O=>GMPC10H12N5O8P+N-?-acetyllysinemethylester
   GMP-N-?-(N-?-acetyl lysine methyl ester) 5'-phosphoramidate_C19H29N7O10P + H2O H2O_H2O → GMP C10H12N5O8P_C10H12N5O8P + N-?-acetyl lysine methyl ester_C9H19N2O3  (4)
   Genes: hinT [b1103]

1246. L-Prolinylglycine+H2OH2O=>L-Proline+Glycine
   L-Prolinylglycine_C7H12N2O3 + H2O H2O_H2O → L-Proline_C5H9NO2 + Glycine_C2H5NO2  (4)
   Genes: pepB [b2523]

1247. Nicotinamideadeninedinucleotide-reduced+H2OH2O=>(R)-NADHX
   Nicotinamide adenine dinucleotide - reduced_C21H27N7O14P2 + H2O H2O_H2O → (R)-NADHX_C21H29N7O15P2  (4)
   Genes: none (spontaneous)

1248. Adenosine5'-(3-{5-[(2S)-5-carbamoyl-2-hydroxy-3,4-dihydropyridin-1-yl]-5-deoxy-?-D-ribofuranosyl}dihydrogendiphosphate)<=>(R)-NADHX
   Adenosine 5'-(3-{5-[(2S)-5-carbamoyl-2-hydroxy-3,4-dihydropyridin-1-yl]-5-deoxy-?-D-ribofuranosyl} dihydrogen diphosphate)_C21H29N7O15P2 ⇌ (R)-NADHX_C21H29N7O15P2  (4)
   Genes: nnr [b4167]

1249. Nicotinamideadeninedinucleotide-reduced+H2OH2O=>Adenosine5'-(3-{5-[(2S)-5-carbamoyl-2-hydroxy-3,4-dihydropyridin-1-yl]-5-deoxy-?-D-ribofuranosyl}dihydrogendiphosphate)
   Nicotinamide adenine dinucleotide - reduced_C21H27N7O14P2 + H2O H2O_H2O → Adenosine 5'-(3-{5-[(2S)-5-carbamoyl-2-hydroxy-3,4-dihydropyridin-1-yl]-5-deoxy-?-D-ribofuranosyl} dihydrogen diphosphate)_C21H29N7O15P2  (4)
   Genes: none (spontaneous)

1250. Adenosine5'-(3-{5-[(2S)-5-carbamoyl-2-hydroxy-3,4-dihydropyridin-1-yl]-5-deoxy-?-D-ribofuranosyl}dihydrogendiphosphate)+ADPC10H12N5O10P2=>AMPC10H12N5O7P+H++Nicotinamideadeninedinucleotide-reduced+Phosphate
   Adenosine 5'-(3-{5-[(2S)-5-carbamoyl-2-hydroxy-3,4-dihydropyridin-1-yl]-5-deoxy-?-D-ribofuranosyl} dihydrogen diphosphate)_C21H29N7O15P2 + ADP C10H12N5O10P2_C10H12N5O10P2 → AMP C10H12N5O7P_C10H12N5O7P + H+_H + Nicotinamide adenine dinucleotide - reduced_C21H27N7O14P2 + Phosphate_HO4P  (4)
   Genes: nnr [b4167]

1251. Flavinadeninedinucleotidereduced+Fe(III)hydroxamate=>H++Fe(III)hydoxamate,unloaded+Flavinadeninedinucleotideoxidized+Fe2+mitochondria
   Flavin adenine dinucleotide reduced_C27H33N9O15P2 + 2 Fe(III)hydroxamate_C9H18O6N3Fe → 2 H+_H + 2 Fe(III)hydoxamate, unloaded_C9H18O6N3 + Flavin adenine dinucleotide oxidized_C27H31N9O15P2 + 2 Fe2+ mitochondria_Fe  (4)

1252. LactoseC12H22O11+H2OH2O=>D-Glucose+D-Galactose, EC 3.2.1.108, 3.2.1.23
   Lactose C12H22O11_C12H22O11 + H2O H2O_H2O → D-Glucose_C6H12O6 + D-Galactose_C6H12O6  (4)
   Genes: lacZ [b0344]

1253. Nicotinamideadeninedinucleotidephosphate+Quinate=>3-Dehydroquinate+H++Nicotinamideadeninedinucleotidephosphate-reduced
   Nicotinamide adenine dinucleotide phosphate_C21H25N7O17P3 + Quinate_C7H12O6 → 3-Dehydroquinate_C7H9O6 + 2 H+_H + Nicotinamide adenine dinucleotide phosphate - reduced_C21H26N7O17P3  (4)
   Genes: ydiB [b1692]

1254. H2OH2O+Reducedglutathione=>L-Glutamate+CysGlyC5H10N2O3S, EC 3.4.19.13
   H2O H2O_H2O + Reduced glutathione_C10H16N3O6S → L-Glutamate_C5H8NO4 + Cys Gly C5H10N2O3S_C5H10N2O3S  (3)
   Genes: ggt [b3447]

1255. H2OH2O+Phosphatidylethanolamine(didodecanoyl,n-C12:0)=>2-Acyl-sn-glycero-3-phosphoethanolamine(n-C12:0)+H++Dodecanoate(n-C12:0)
   H2O H2O_H2O + Phosphatidylethanolamine (didodecanoyl, n-C12:0)_C29H58N1O8P1 → 2-Acyl-sn-glycero-3-phosphoethanolamine (n-C12:0)_C17H36NO7P1 + H+_H + Dodecanoate (n-C12:0)_C12H23O2  (3)
   Genes: pldA [b3821]

1256. 2',3'-CyclicGMP+H2OH2O=>Guanosine3phosphateC10H12N5O8P+H+, EC 3.1.4.16
   2',3'-Cyclic GMP_C10H11N5O7P + H2O H2O_H2O → Guanosine 3 phosphate C10H12N5O8P_C10H12N5O8P + H+_H  (3)
   Genes: cpdB [b4213]

1257. Guanosine3phosphateC10H12N5O8P+H2OH2O=>Phosphate+Guanosine, EC 3.1.3.6
   Guanosine 3 phosphate C10H12N5O8P_C10H12N5O8P + H2O H2O_H2O → Phosphate_HO4P + Guanosine_C10H13N5O5  (3)
   Genes: cpdB [b4213]

1258. H2OH2O+Phosphatidylethanolamine(didodecanoyl,n-C12:0)=>1-Acyl-sn-glycero-3-phosphoethanolamine(n-C12:0)+H++Dodecanoate(n-C12:0)
   H2O H2O_H2O + Phosphatidylethanolamine (didodecanoyl, n-C12:0)_C29H58N1O8P1 → 1-Acyl-sn-glycero-3-phosphoethanolamine (n-C12:0)_C17H36NO7P1 + H+_H + Dodecanoate (n-C12:0)_C12H23O2  (3)
   Genes: pldA [b3821]

1259. 1-Acyl-sn-glycero-3-phosphoethanolamine(n-C12:0)+H2OH2O=>Sn-Glycero-3-phosphoethanolamine+H++Dodecanoate(n-C12:0)
   1-Acyl-sn-glycero-3-phosphoethanolamine (n-C12:0)_C17H36NO7P1 + H2O H2O_H2O → Sn-Glycero-3-phosphoethanolamine_C5H14NO6P + H+_H + Dodecanoate (n-C12:0)_C12H23O2  (3)
   Genes: tesA [b0494]

1260. Isocitrate=>Glyoxylate+Succinate, EC 4.1.3.1
   Isocitrate_C6H5O7 → Glyoxylate_C2H1O3 + Succinate_C4H4O4  (4)
   Genes: aceA [b4015]

1261. Flavinadeninedinucleotidereduced+Coprogen=>H++Coprogenunloaded(noFe(III))+Flavinadeninedinucleotideoxidized+Fe2+mitochondria
   Flavin adenine dinucleotide reduced_C27H33N9O15P2 + 2 Coprogen_C35H52N6O13Fe → 2 H+_H + 2 Coprogen unloaded (no Fe(III))_C35H52N6O13 + Flavin adenine dinucleotide oxidized_C27H31N9O15P2 + 2 Fe2+ mitochondria_Fe  (4)

1262. AMPC10H12N5O7P+H2OH2O=>Phosphate+Adenosine, EC 3.1.3.5
   AMP C10H12N5O7P_C10H12N5O7P + H2O H2O_H2O → Phosphate_HO4P + Adenosine_C10H13N5O4  (4)
   Genes: umpG [b2744]

1263. H2OH2O+Adenosine=>Adenine+D-Ribose, EC 3.2.2.7, 3.2.2.8, 3.2.2.1
   H2O H2O_H2O + Adenosine_C10H13N5O4 → Adenine_C5H5N5 + D-Ribose_C5H10O5  (4)
   Genes: rihC [b0030]

1264. ATPC10H12N5O13P3+Adenosine=>AMPC10H12N5O7P+H++ADPC10H12N5O10P2, EC 2.7.1.20, 2.7.1.74
   ATP C10H12N5O13P3_C10H12N5O13P3 + Adenosine_C10H13N5O4 → AMP C10H12N5O7P_C10H12N5O7P + H+_H + ADP C10H12N5O10P2_C10H12N5O10P2  (4)
   Genes: adk [b0474]

1265. H2OH2O+L-ThreonineO-3-phosphate=>Phosphate+L-Threonine, EC 3.1.3
   H2O H2O_H2O + L-Threonine O-3-phosphate_C4H8NO6P → Phosphate_HO4P + L-Threonine_C4H9NO3  (3)
   Genes: aphA [b4055]

1266. Flavinadeninedinucleotidereduced+Genericferrioxamine-Fe-III=>FerroxamineminusFe(3)+H++Flavinadeninedinucleotideoxidized+Fe2+mitochondria
   Flavin adenine dinucleotide reduced_C27H33N9O15P2 + 2 Generic ferrioxamine-Fe-III_C25H46FeN6O8 → 2 Ferroxamine minus Fe(3)_C25H46N6O8 + 2 H+_H + Flavin adenine dinucleotide oxidized_C27H31N9O15P2 + 2 Fe2+ mitochondria_Fe  (4)
   Genes: fhuF [b4367]

1267. N-Acetyl-D-glucosamine(anhydrous)N-Acetylmuramyl-tetrapeptide+H2OH2O=>N-Acetyl-D-glucosamine(anhydrous)N-Acetylmuramicacid+L-alanine-D-glutamate-meso-2,6-diaminoheptanedioate-D-alanine
   N-Acetyl-D-glucosamine(anhydrous)N-Acetylmuramyl-tetrapeptide_C37H57N7O20 + H2O H2O_H2O → N-Acetyl-D-glucosamine(anhydrous)N-Acetylmuramic acid_C19H29N2O12 + L-alanine-D-glutamate-meso-2,6-diaminoheptanedioate-D-alanine_C18H30N5O9  (4)
   Genes: ampD [b0110]

1268. H2OH2O+L-alanine-D-glutamate-meso-2,6-diaminoheptanedioate-D-alanine=>D-Alanine+L-alanine-D-glutamate-meso-2,6-diaminoheptanedioate
   H2O H2O_H2O + L-alanine-D-glutamate-meso-2,6-diaminoheptanedioate-D-alanine_C18H30N5O9 → D-Alanine_C3H7NO2 + L-alanine-D-glutamate-meso-2,6-diaminoheptanedioate_C15H25N4O8  (4)
   Genes: ldcA [b1192]

1269. H2OH2O+L-alanine-D-glutamate-meso-2,6-diaminoheptanedioate=>L-alanine-D-glutamate+Meso-2,6-Diaminoheptanedioate
   H2O H2O_H2O + L-alanine-D-glutamate-meso-2,6-diaminoheptanedioate_C15H25N4O8 → L-alanine-D-glutamate_C8H13N2O5 + Meso-2,6-Diaminoheptanedioate_C7H14N2O4  (4)
   Genes: mpaA [b1326]

1270. L-alanine-D-glutamate<=>L-alanine-L-glutamate, EC 5.1.1.20
   L-alanine-D-glutamate_C8H13N2O5 ⇌ L-alanine-L-glutamate_C8H13N2O5  (4)
   Genes: ycjG [b1325]

1271. L-alanine-L-glutamate+H2OH2O=>L-Alanine+L-Glutamate, EC 3.4.13.18
   L-alanine-L-glutamate_C8H13N2O5 + H2O H2O_H2O → L-Alanine_C3H7NO2 + L-Glutamate_C5H8NO4  (4)
   Genes: pepD [b0237]